Cardiolipin Biosynthesis CL(20:5(5Z,8Z,11Z,14Z,17Z)/20:5(5Z,8Z,11Z,14Z,17Z)/14:0/22:6(4Z,7Z,10Z,13Z,16Z,19Z)) (SMP0337983)

Organism: Mus musculus
Category: Metabolite Pathway / Metabolic

Description:
Cardiolipin (CL) is an important component of the inner mitochondrial membrane where it constitutes about 20% of the total lipid composition. It is essential for the optimal function of numerous enzymes that are involved in mitochondrial energy metabolism (Wikipedia). Cardiolipin biosynthesis occurs mainly in the mitochondria, but there also exists an alternative synthesis route for CDP-diacylglycerol that takes place in the endoplasmic reticulum. This second route may supplement this pathway. All membrane-localized enzymes are coloured dark green in the image. First, dihydroxyacetone phosphate (or glycerone phosphate) from glycolysis is used by the cytosolic enzyme glycerol-3-phosphate dehydrogenase [NAD(+)] to synthesize sn-glycerol 3-phosphate. Second, the mitochondrial outer membrane enzyme glycerol-3-phosphate acyltransferase esterifies an acyl-group to the sn-1 position of sn-glycerol 3-phosphate to form 1-acyl-sn-glycerol 3-phosphate (lysophosphatidic acid or LPA). Third, the enzyme 1-acyl-sn-glycerol-3-phosphate acyltransferase converts LPA into phosphatidic acid (PA or 1,2-diacyl-sn-glycerol 3-phosphate) by esterifying an acyl-group to the sn-2 position of the glycerol backbone. PA is then transferred to the inner mitochondrial membrane to continue cardiolipin synthesis. Fourth, magnesium-dependent phosphatidate cytidylyltransferase catalyzes the conversion of PA into CDP-diacylglycerol. Fifth, CDP-diacylglycerol--glycerol-3-phosphate 3-phosphatidyltransferase synthesizes phosphatidylglycerophosphate (PGP). Sixth, phosphatidylglycerophosphatase and protein-tyrosine phosphatase dephosphorylates PGP to form phosphatidylglycerol (PG). Last, cardiolipin synthase catalyzes the synthesis of cardiolipin by transferring a phosphatidyl group from a second CDP-diacylglycerol to PG. It requires a divalent metal cation cofactor.

Reactions among these elements:
1. Dihydroxyacetone phosphate + NADH => Glycerol 3-phosphate + NAD; enzyme: Glycerol-3-phosphate dehydrogenase [NAD(+)], cytoplasmic (Gpd1)
2. CDP-DG(20:5(5Z,8Z,11Z,14Z,17Z)/20:5(5Z,8Z,11Z,14Z,17Z)) + Glycerol 3-phosphate => PGP(20:5(5Z,8Z,11Z,14Z,17Z)/20:5(5Z,8Z,11Z,14Z,17Z)) + Cytidine monophosphate; enzyme: CDP-diacylglycerol--glycerol-3-phosphate 3-phosphatidyltransferase, mitochondrial
3. Eicosapentaenoyl-CoA + Glycerol 3-phosphate => Coenzyme A + LysoPA(20:5(5Z,8Z,11Z,14Z,17Z)/0:0); enzyme: Glycerol-3-phosphate acyltransferase (Gpam)
4. LysoPA(20:5(5Z,8Z,11Z,14Z,17Z)/0:0) + Eicosapentaenoyl-CoA => Coenzyme A + PA(20:5(5Z,8Z,11Z,14Z,17Z)/20:5(5Z,8Z,11Z,14Z,17Z)); enzyme: 1-Acyl-sn-glycerol-3-phosphate acyltransferase epsilon

Proteins:
Glycerol-3-phosphate dehydrogenase [NAD(+)], cytoplasmic (Gpd1, P13707); Glycerol-3-phosphate dehydrogenase [NAD(+)], cytoplasmic (Gpd1, Q5DTS5); 1-Acyl-sn-glycerol-3-phosphate acyltransferase epsilon (Agpat5, Q9D1E8); 1-acyl-sn-glycerol-3-phosphate acyltransferase epsilon (Agpat5, Q8CGN6); Phosphatidate cytidylyltransferase 2 (Cds2, Q99L43); Phosphatidate cytidylyltransferase 2 (Cds2, Q6NSU1); CDP-diacylglycerol--glycerol-3-phosphate 3-phosphatidyltransferase, mitochondrial (Pgs1, Q8BHF7); CDP-diacylglycerol--glycerol-3-phosphate 3-phosphatidyltransferase, mitochondrial (Pgs1, Q8R4R7); Phosphatidylglycerophosphatase and protein-tyrosine phosphatase 1 (Ptpmt1, Q66GT5); Phosphatidylglycerophosphatase and protein-tyrosine phosphatase 1 (Ptpmt1, Q9D622); Glycerol-3-phosphate acyltransferase; Cardiolipin synthase

Genes in the diagram:
Gpam, Crls1

Metabolites:
CDP-DG(20:5(5Z,8Z,11Z,14Z,17Z)/20:5(5Z,8Z,11Z,14Z,17Z)); Coenzyme A; Cytidine monophosphate; Cytidine triphosphate; Dihydroxyacetone phosphate; Eicosapentaenoyl-CoA; Glycerol 3-phosphate; Hydrogen Ion; LysoPA(20:5(5Z,8Z,11Z,14Z,17Z)/0:0); NAD; NADH; PA(20:5(5Z,8Z,11Z,14Z,17Z)/20:5(5Z,8Z,11Z,14Z,17Z)); PG(16:0/16:0); PGP(20:5(5Z,8Z,11Z,14Z,17Z)/20:5(5Z,8Z,11Z,14Z,17Z)); Phosphate; Pyrophosphate; Water

References:
PMID 3027100, PMID 3755721, PMID 3015943, PMID 1721057, PMID 16682971, PMID 16141072